bin_48 (hariszaf/microbetag), a genome-scale metabolic model of an organism or community that the file does not name: subsystems with one or two reactions
The model file names no subsystems; reactions are grouped by the subsystem or pathway that their identifiers have in BiGG, VMH, KEGG or MetaCyc, so a group may be only a fragment of its pathway.

1 2 Propanediol Catabolism
1. R Propane 1 2 diol dehydratase (12PPDRDH)
   (R)-Propane-1,2-diol -> H2O + Propanal  (cytosol)

Alanine, aspartate and glutamate metabolism
1. 3-Aminopropanoate 2-oxoglutarate aminotransferase (3A2OA)
   2-Oxoglutarate + Beta-Alanine <-> L-Glutamate + Malonate semialdehyde  (cytosol)
   Genes: bin_48_peg_644

Urea cycle and metabolism of amino groups
1. 4-Aminobutyraldehyde:NAD+ oxidoreductase (4ABUTD), EC 1.2.1.3
   4-Aminobutanal + H2O + Nicotinamide adenine dinucleotide phosphate <-> 4-Aminobutanoate + 2 H+ + Nicotinamide adenine dinucleotide phosphate - reduced  (cytosol)
   Genes: bin_48_peg_2490

Alternate Carbon and Nitrogen source, Hydroxy proline metabolism
1. 4 hydroxyproline epimerase (4HPROE)
   Trans 4 Hydroxy L proline <-> Cis 4 Hydroxy D proline  (cytosol)
   Genes: bin_48_peg_756

Energy Production and Conversion
1. Acetolactate synthase (ACLS_a), EC 2.2.1.6
   H+ + Pyruvate + Thiamine diphosphate -> CO2 + Hydroxy ethyl Thiamin diphosphate  (cytosol)
   Genes: bin_48_peg_3245
2. Succinate dehydrogenase dehydrogenase (menaquinone 8 as acceptor) (SUCD2)
   Flavin adenine dinucleotide oxidized + 2 H+ + Menaquinone 7 + Succinate -> Flavin adenine dinucleotide reduced + Fumarate + Menaquinol 7  (cytosol)

Purine synthesis
1. Adenosine kinase (ADNK3)
   Adenosine + GTP -> AMP + GDP + H+  (cytosol)
   Genes: bin_48_peg_3181
2. Adenosine kinase (ADNK4)
   Adenosine + DGTP -> AMP + DGDP + H+  (cytosol)
   Genes: bin_48_peg_3181

Amino acid metabolism: Cysteine and Methionine metabolism
1. O-aceytlhomoserine thiol lyase (AHSERL2_1)
   O Acetyl L homoserine + Hydrogen sulfide -> Acetate + L-Homocysteine + H+  (cytosol)
   Genes: bin_48_peg_2610

Purine metabolism (De novo)
1. Phosphoribosylformylglycinamidine cyclo-ligase (PRFGCL), EC 6.3.3.1
   ATP + 2-(Formamido)-N1-(5-phospho-D-ribosyl)acetamidine -> ADP + 5-amino-1-(5-phospho-D-ribosyl)imidazole + Phosphate + H+  (cytosol)
   Genes: bin_48_peg_778
2. Phosphoribosylaminoimidazole carboxylase  ATP dependent (AIRC1)
   5-amino-1-(5-phospho-D-ribosyl)imidazole + ATP + CO2 + H2O -> 5-amino-1-(5-phospho-D-ribosyl)imidazole-4-carboxylate + ADP + 2 H+ + Phosphate  (cytosol)
   Genes: bin_48_peg_1237

TCA cycle
1. Pyruvate dehydrogenase (dihydrolipoamide dehydrogenase) reversible (PDHcr), EC 1.8.1.4
   Dihydrolipoamide + Nicotinamide adenine dinucleotide -> H+ + Lipoamide + Nicotinamide adenine dinucleotide - reduced  (cytosol)
   Genes: bin_48_peg_236
2. Oxoglutarate dehydrogenase (lipoamide) (AKGDa), EC 1.2.4.2
   2-Oxoglutarate + H+ + Lipoamide <-> CO2 + S Succinyldihydrolipoamide  (cytosol)
   Genes: bin_48_peg_234

Stickland Reaction
1. D-alanine transaminase (ALATA_D), EC 2.6.1.21
   2-Oxoglutarate + D-Alanine <-> D-Glutamate + Pyruvate  (cytosol)
   Genes: bin_48_peg_2948
2. OIVD2E
   (S)-3-Methyl-2-oxopentanoate + Coenzyme A + 4 H+ + Nicotinamide adenine dinucleotide -> CO2 + 2-methylbutanoyl-CoA + Nicotinamide adenine dinucleotide - reduced  (cytosol)

Glycerolipid metabolism
1. Alcohol dehydrogenase  glycerol  NADP (ALCD19y), EC 1.1.1.2, 1.1.1.21, 1.1.1.372, 1.1.1.72
   D-Glyceraldehyde + H+ + Nicotinamide adenine dinucleotide phosphate - reduced <-> Glycerol + Nicotinamide adenine dinucleotide phosphate  (cytosol)
   Genes: bin_48_peg_2392
2. D-Glyceraldehyde dehydrogenase (GLYALDDr), EC 1.2.1.3
   D-Glyceraldehyde + H2O + Nicotinamide adenine dinucleotide -> (R)-Glycerate + 2 H+ + Nicotinamide adenine dinucleotide - reduced  (cytosol)
   Genes: bin_48_peg_2490

Redox Metabolism
1. Aldehyde dehydrogenase  formaldehyde  NAD (ALDD1), EC 1.2.1.46
   Formaldehyde + H2O + Nicotinamide adenine dinucleotide -> Formate + 2 H+ + Nicotinamide adenine dinucleotide - reduced  (cytosol)
   Genes: bin_48_peg_3229
2. Nitronate Monooxygenase (NMO)
   Ethanolamine + Reduced FMN + O2 -> Acetaldehyde + FMN C17H19N4O9P + Nitrite + 6 H+  (cytosol)
   Genes: bin_48_peg_571

Tryptophan metabolism
1. Aldehyde dehydrogenase (indole-3-acetaldehyde, NAD) (ALDD20x), EC 1.2.1.3
   H2O + Indole 3 acetaldehyde + Nicotinamide adenine dinucleotide -> 2 H+ + Indole 3 acetate + Nicotinamide adenine dinucleotide - reduced  (cytosol)
   Genes: bin_48_peg_2490 or bin_48_peg_455
2. ODH2E
   2 Oxoadipate + Coenzyme A + Nicotinamide adenine dinucleotide -> CO2 + Glutaryl-CoA mitochondria + Nicotinamide adenine dinucleotide - reduced  (cytosol)
   Genes: bin_48_peg_234

Ubiquinone Biosynthesis
1. S-adenosylmethione:2-demthylmenaquinone methyltransferase (menaquinone 8) (AMMQT8)
   2-Demethylmenaquinone 8 + S-Adenosyl-L-methionine + H+ -> S-Adenosyl-L-homocysteine + Menaquinol 8  (cytosol)
   Genes: bin_48_peg_2324

Cofactor and Prosthetic Group Biosynthesis, Pantothenate and CoA Biosynthesis
1. ATP:pantetheine-4'-phosphate adenylyltransferase (APPAT), EC 2.7.7.3
   ATP + H+ + Pantetheine 4'-phosphate -> Dephospho-CoA + Diphosphate  (cytosol)
   Genes: bin_48_peg_3312

Sulfur metabolism
1. Adenosine 5'-phosphosulfate reductase; (APSR), EC 1.8.4.10
   Adenosine 5'-phosphosulfate + Reduced thioredoxin -> AMP + 2 H+ + Sulfite + Oxidized thioredoxin  (cytosol)
   Genes: bin_48_peg_1744 or bin_48_peg_591

Methionine Salvage
1. Enolase-phosphatase E1 (ENOPH), EC 3.1.3.77
   2,3-diketo-5-methylthio-1-phosphopentane + H2O -> 1,2-Dihydroxy-5-(methylthio)pent-1-en-3-one + Phosphate  (cytosol)
   Genes: bin_48_peg_1900
2. 1;2-dihydroxy-3-keto-5-methylthiopentene dioxygenase (ARD), EC 1.13.11.54
   1,2-Dihydroxy-5-(methylthio)pent-1-en-3-one + O2 -> 2-keto-4-methylthiobutyrate + Formate + 2 H+  (cytosol)

Urea cycle/amino group metabolism
1. Arginase (ARGN), EC 3.5.3.1
   L-Arginine + H2O -> Ornithine + Urea  (cytosol)
   Genes: bin_48_peg_3260

Aromatic Compound degradation
1. Benzoylsuccinyl-CoA thiolase (BSCT)
   Coenzyme A + 4 H+ + O-Succinylbenzoyl-CoA <-> Benzoyl-CoA + Succinyl-CoA  (cytosol)
2. Succinyl:benzoate CoA transferase (SUCBZT1)
   Benzoate + 4 H+ + Succinyl-CoA <-> Benzoyl-CoA + Succinate  (cytosol)

Cellulose Metabolism
1. Cellobiose phosphorylase (CEPA), EC 2.4.1.20
   Cellobiose + Phosphate <-> D-Glucose 1-phosphate + D-Glucose  (cytosol)
   Genes: bin_48_peg_2442

Carbon metabolism
1. MNXR26399 (COCO2)
   Carbon monoxide + 2 Oxidized ferredoxin + H2O <-> CO2 + 2 Reduced ferredoxin + 2 H+  (cytosol)

Sulfite metabolism
1. Cyanide sulfurtransferase (CYANST), EC 2.8.1.1
   Hydrogen cyanide + Thiosulfate -> H+ + Sulfite + Thiocyanate  (cytosol)
   Genes: bin_48_peg_1328
2. 3-Mercaptopyruvate:Cyanide Sulfurtransferase (HMR_6515)
   Mercaptopyruvate + Sulfite -> Pyruvate + Thiosulfate  (cytosol)

Aromatic Compounds Degradation, Phenylacetyl CoA Catabolom
1. Cytochrome c reductase  pqq dependent (CYO4pp)
   2 Ferricytochrome c C42H52FeN8O6S2 [cytosol] + Reduced pyrroloquinoline-quinone [periplasm] -> 2 Ferrocytochrome c C42H53FeN8O6S2 [cytosol] + Pyrroloquinoline-quinone [periplasm]
2. PhenylethylalcoholPQQ oxidoreductase (PEAOpp)
   Phenylethyl alcohol + Pyrroloquinoline-quinone + H+ -> Phenylacetaldehyde + Reduced pyrroloquinoline-quinone  (periplasm)
   Genes: bin_48_peg_2486

Pyrimidine metabolism
1. DCMP deaminase (DCMPDA), EC 3.5.4.12
   DCMP + H2O + H+ -> DUMP + Ammonium  (cytosol)
   Genes: bin_48_peg_2898
2. DCTP deaminase (DCTPD2), EC 3.5.4.13
   CTP + H2O + H+ -> Ammonium + UTP  (cytosol)
   Genes: bin_48_peg_1845

Glyoxylate and dicarboxylate metabolism
1. 2-dehydro-3-deoxy-phosphogluconate aldolase (DDPGA), EC 4.1.3.16, 4.1.3.42
   4 Hydroxy 2 oxoglutarate <-> Glyoxylate + Pyruvate  (cytosol)
2. (3R)-3-Hydroxybutanoyl-CoA hydro-lyase (HBCHLR), EC 4.2.1.55
   (R)-3-Hydroxybutyryl-CoA <-> Crotonoyl-CoA + H2O  (cytosol)
   Genes: bin_48_peg_1324 or bin_48_peg_3562

Lysine biosynthesis
1. Dihydrodipicolinate reductase (NADH) reversible (DHDPRx_r), EC 1.3.1.26
   2,3-Dihydrodipicolinate + H+ + Nicotinamide adenine dinucleotide - reduced -> Nicotinamide adenine dinucleotide + 2,3,4,5-Tetrahydrodipicolinate  (cytosol)
   Genes: bin_48_peg_108

Folate biosynthesis
1. Dihydroneopterin aldolase (DHNPA_1)
   Dihydroneopterin -> 2 Amino 4 hydroxy 6 hydroxymethyl 7 8 dihydropteridine + Glycolaldehyde  (cytosol)
   Genes: bin_48_peg_3156
2. Dihydropteroate synthase (DHPS)
   2 Amino 4 hydroxy 6 hydroxymethyl 7 8 dihydropteridine + 4-Aminobenzoate -> Dihydropteroate + H2O  (cytosol)
   Genes: bin_48_peg_23

Riboflavin metabolism
1. GTP cyclohydrolase II (GTPCII)
   GTP + 3 H2O -> 2 5 Diamino 6 hydroxy 4 5 phosphoribosylamino pyrimidine + Formate + 2 H+ + Diphosphate  (cytosol)
   Genes: bin_48_peg_1199
2. Diaminohydroxyphosphoribosylaminopyrimidine deaminase (DHPPDA)
   2 5 Diamino 6 hydroxy 4 5 phosphoribosylamino pyrimidine + H2O + H+ -> 5-Amino-6-(5'-phosphoribosylamino)uracil + Ammonium  (cytosol)
   Genes: bin_48_peg_1196

NAD Metabolism
1. Deamino-NAD+ nucleotidohydrolase (DNADDP), EC 3.6.1.22, 3.6.1.9
   Deamino-NAD+ + H2O -> AMP + 2 H+ + Nicotinate D-ribonucleotide  (cytosol)
   Genes: bin_48_peg_376
2. Nicotinate-mononucleotide adenylyltransferase (NADS2), EC 6.3.5.1
   ATP + Deamino-NAD+ + L-Glutamine + H2O -> AMP + L-Glutamate + H+ + Nicotinamide adenine dinucleotide + Diphosphate  (cytosol)
   Genes: bin_48_peg_2925 or bin_48_peg_3468

Methane metabolism
1. Formate dehydrogenase (FDH), EC 1.2.1.2
   Formate + Nicotinamide adenine dinucleotide -> CO2 + Nicotinamide adenine dinucleotide - reduced  (cytosol)
   Genes: bin_48_peg_3482 or bin_48_peg_3483 or bin_48_peg_4

Glycolysis
1. Gluconate 2 dehydrogenase  periplasm (GAD2ktpp)
   D-Gluconate [periplasm] + Ubiquinone-8 [cytosol] <-> 2-Dehydro-D-gluconate [periplasm] + Ubiquinol-8 [cytosol]
   Genes: bin_48_peg_3677

Secondary transporters
1. GALt2_3
   Beta D-Galactose [extracellular space] + H+ [extracellular space] -> Beta D-Galactose [cytosol] + H+ [cytosol]
2. D sorbitol transport in via proton symport (SBTt2)
   H+ [extracellular space] + D-Sorbitol [extracellular space] -> H+ [cytosol] + D-Sorbitol [cytosol]

Membrane Metabolism
1. GGLUCT2
   5 L Glutamyl L alanine -> 5-Oxoproline + L-Alanine  (cytosol)
2. MCBTS3
   ATP + (R)-3-Hydroxybutanoate + 2 L-Lysine + 2 Nicotinamide adenine dinucleotide phosphate + 3.5 O2 + Octanoyl-CoA (n-C8:0CoA) + Salicylate + L-Serine -> ADP + Carboxymycobactin T (R=8 carbon, final carbon is carboxyl group) + CO2 + Coenzyme A + 5 H2O + 2 H+ + 2 Nicotinamide adenine dinucleotide phosphate - reduced + Phosphate  (cytosol)
   Genes: bin_48_peg_3522

Glucan Metabolism
1. Glucan hydrolysis by beta-1,4- and beta-1,3 glucosidase (GLS2)
   Beta-1,3/1,4-glucan (Barley, n=6, Glc beta1->3,4 Glc) + 5 H2O -> 6 D-Glucose  (cytosol)
   Genes: bin_48_peg_2953

Amino acid metabolism: Alanine, Aspartate and Glutamate metabolism
1. Glutamate synthase (ferredoxin) (GLUSfx)
   2-Oxoglutarate + 2 Reduced ferredoxin + L-Glutamine + 2 H+ -> 2 Oxidized ferredoxin + 2 L-Glutamate  (cytosol)
   Genes: bin_48_peg_1288

Glyoxylate Metabolism
1. Glycolate dehydrogenase (NAD) (GLYCLTDx), EC 1.1.1.26, 1.1.1.29, 1.1.1.79
   Glyoxylate + H+ + Nicotinamide adenine dinucleotide - reduced -> Glycolate + Nicotinamide adenine dinucleotide  (cytosol)
   Genes: bin_48_peg_1869
2. Glycolate dehydrogenase (NADP) (GLYCLTDy), EC 1.1.1.79
   Glyoxylate + H+ + Nicotinamide adenine dinucleotide phosphate - reduced -> Glycolate + Nicotinamide adenine dinucleotide phosphate  (cytosol)
   Genes: bin_48_peg_1869

Photorespiration/Glyoxylate Degredation
1. Gylcine dehydrogenase (deamidating) (GLYDHDA)
   Glyoxylate + H+ + Nicotinamide adenine dinucleotide - reduced + Ammonium -> Glycine + H2O + Nicotinamide adenine dinucleotide  (cytosol)
   Genes: bin_48_peg_326

Hydrogen production
1. Bidirectional [NiFe] Hydrogenase (H2ASE_syn), EC 1.12.1.3, 1.12.1.5
   H+ + Nicotinamide adenine dinucleotide phosphate - reduced <-> Hydrogen + Nicotinamide adenine dinucleotide phosphate  (cytosol)

Energy Metabolism
1. Hydrogenase (menaquinone8: 2 protons) (HYD2)
   Hydrogen [cytosol] + 2 H+ [cytosol] + Menaquinone 8 [cytosol] -> 2 H+ [extracellular space] + Menaquinol 8 [cytosol]
   Genes: bin_48_peg_3493

Citrate cycle (TCA cycle)
1. Isocitrate dehydrogenase (NAD) (ICDHx), EC 1.1.1.286, 1.1.1.41
   Isocitrate + Nicotinamide adenine dinucleotide <-> 2-Oxoglutarate + CO2 + Nicotinamide adenine dinucleotide - reduced  (cytosol)
   Genes: bin_48_peg_1029

Fatty acid elongation
1. B-ketoacyl synthetase (palmitate, n-C16:0) (KAS8), EC 2.3.1.41, 2.3.1.85
   Acetyl-CoA + 20 H+ + 7 Malonyl CoA + 14 Nicotinamide adenine dinucleotide phosphate - reduced -> 7 CO2 + 8 Coenzyme A + 6 H2O + Hexadecanoate (n-C16:0) + 14 Nicotinamide adenine dinucleotide phosphate  (cytosol)
   Genes: bin_48_peg_3594 or (bin_48_peg_3211 and bin_48_peg_642)

L-alpha-aminoadipic acid (L-AAA) biosynthesis
1. R00457 (LAT)
   2-Oxoglutarate + L-Lysine <-> L 2 Aminoadipate 6 semialdehyde + L-Glutamate  (cytosol)

Alternate Carbon
1. Manose epimerase (MANE)
   D-Mannose <-> D-Glucose  (cytosol)
   Genes: bin_48_peg_2949

Cofactor and Prosthetic Group Biosynthesis, Terpenoid backbone biosynthesis
1. 2-C-methyl-D-erythritol 4-phosphate cytidylyltransferase (MEPCT_1)
   2-C-methyl-D-erythritol 4-phosphate + CTP + H+ -> 4-(cytidine 5'-diphospho)-2-C-methyl-D-erythritol + Diphosphate  (cytosol)
   Genes: bin_48_peg_1920

Inositol phosphate metabolism
1. Myo Inositol 1 phosphate synthase (MI1PS), EC 5.5.1.4
   D-Glucose 6-phosphate -> 1D-myo-Inositol 1-phosphate  (cytosol)

Nicotinate and nicotinamide metabolism
1. NAPRTase (rev) (NAPRT), EC 2.4.2.11
   H+ + Nicotinate + 5-Phospho-alpha-D-ribose 1-diphosphate <-> Nicotinate D-ribonucleotide + Diphosphate  (cytosol)
   Genes: bin_48_peg_1317

Channel-type facilitator
1. Nitrite transport, extracellular (NARK)
   Nitrite [cytosol] <-> Nitrite [extracellular space]
   Genes: bin_48_peg_2717

ATP-driven transport
1. NAabc
   ATP [cytosol] + H2O [cytosol] + Sodium [extracellular space] -> ADP [cytosol] + H+ [cytosol] + Sodium [cytosol] + Phosphate [cytosol]
   Genes: bin_48_peg_3213

Other
1. Ammomnium proton dissociation (NH3c)
   H+ + Ammonia <-> Ammonium  (cytosol)
   Genes: none (spontaneous)

NO3 transport
1. Nitrate transport, extracellular (NO3t)
   Nitrate [extracellular space] <-> Nitrate [cytosol]
   Genes: bin_48_peg_2717

Biomass and maintenance functions
1. Nucleoside-triphosphatase (ATP) (NTP1), EC 3.6.1.15, 3.6.1.3, 3.6.1.5, 3.6.1.8, 3.6.3.1, 3.6.3.10, 3.6.3.11, 3.6.3.12, 3.6.3.14, 3.6.3.15, 3.6.3.16, 3.6.3.17, 3.6.3.18, 3.6.3.19, 3.6.3.2, 3.6.3.20, 3.6.3.21, 3.6.3.22, 3.6.3.23, 3.6.3.24, 3.6.3.25, 3.6.3.26, 3.6.3.27, 3.6.3.28, 3.6.3.29, 3.6.3.3, 3.6.3.30, 3.6.3.31, 3.6.3.32, 3.6.3.33, 3.6.3.34, 3.6.3.35, 3.6.3.36, 3.6.3.37, 3.6.3.38, 3.6.3.39, 3.6.3.4, 3.6.3.40, 3.6.3.41, 3.6.3.42, 3.6.3.43, 3.6.3.44, 3.6.3.46, 3.6.3.47, 3.6.3.48, 3.6.3.49, 3.6.3.5, 3.6.3.50, 3.6.3.51, 3.6.3.52, 3.6.3.53, 3.6.3.54, 3.6.3.6, 3.6.3.7, 3.6.3.8, 3.6.3.9, 3.6.4.1, 3.6.4.10, 3.6.4.11, 3.6.4.12, 3.6.4.13, 3.6.4.2, 3.6.4.3, 3.6.4.4, 3.6.4.5, 3.6.4.6, 3.6.4.7, 3.6.4.8, 3.6.4.9
   ATP + H2O -> ADP + H+ + Phosphate  (cytosol)
   Genes: bin_48_peg_111 or bin_48_peg_1713
2. ATP maintenance requirement (ATPM), EC 3.6.1.15, 3.6.1.3, 3.6.1.5
   ATP + H2O -> ADP + H+ + Phosphate  (cytosol)

Membrane bioenergetics
1. Nitrate reductase (NTR3B)
   2 H+ [cytosol] + Menaquinol 7 [cytosol] + Nitrate [cytosol] -> H2O [cytosol] + 2 H+ [extracellular space] + Menaquinone 7 [cytosol] + Nitrite [cytosol]
   Genes: bin_48_peg_2720

Lysine degradation
1. OGDE1
   2 Oxoadipate + Lipoamide + H+ -> S-Glutaryldihydrolipoamide + CO2  (cytosol)
   Genes: bin_48_peg_234

Aromatic Acid Breakdown
1. OPET decarboxylase (OPETDC)
   5-Carboxy-2-oxohept-3-enedioate + H+ -> 2-Hydroxyhepta-2-4-dienedioate + CO2  (cytosol)
   Genes: bin_48_peg_1337

D-Arginine and D-ornithine metabolism
1. ORNR
   Ornithine -> D-Ornithine  (cytosol)

Gluconeogenesis
1. Pyruvate dehydrogenase (lipoamide) (PDHa), EC 1.2.4.1
   H+ + Lipoamide + Pyruvate -> S-Acetyldihydrolipoamide + CO2  (cytosol)
   Genes: bin_48_peg_1708
2. Pyruvate dehydrogenase (dihydrolipoamide) reversible (PDHbr), EC 2.3.1.12, 2.3.1.168
   S-Acetyldihydrolipoamide + Coenzyme A <-> Acetyl-CoA + Dihydrolipoamide  (cytosol)
   Genes: bin_48_peg_3244

Phenylalanine metabolism
1. D Amino acid dehydrogenase  phe D (PHET)
   Flavin adenine dinucleotide oxidized + H2O + D-phenylalanine + 2 H+ -> Flavin adenine dinucleotide reduced + Ammonium + Phenylpyruvate  (cytosol)
   Genes: bin_48_peg_546

Aromatic Compounds Degradation, Homogentisate pathway
1. L Phenylalanine tetrahydrobiopterinoxygen oxidoreductase  Tetrahydromonapterin (PHETHPTOX3)
   O2 + L-Phenylalanine + Tetrahydromonapterin -> Dihydromonapterin + H2O + L-Tyrosine  (cytosol)
   Genes: bin_48_peg_2509

Inorganic polyphosphates metabolism
1. Polyphosphate utilization  GDP dependent (PPK50_B)
   47 GDP + Polyphosphate 50 -> 47 GTP + Inorganic triphosphate  (cytosol)
   Genes: bin_48_peg_469
2. Polyphosphate kinase  PolyP synthesis (PPK50r)
   47 ATP + Inorganic triphosphate <-> 47 ADP + Polyphosphate 50  (cytosol)
   Genes: bin_48_peg_469

Translation
1. Pseudouridylate synthase (PSUDS)
   Alpha-D-Ribose 5-phosphate + Uracil -> H2O + Pseudouridine 5 phosphate  (cytosol)
   Genes: bin_48_peg_2923

Pyridoxine Metabolism
1. Pyridoxal oxidase (PYDXO), EC 1.4.3.5
   2 Hydrogen peroxide + Pyridoxamine -> 2 H2O + Ammonium + 0.5 O2 + Pyridoxal  (cytosol)
   Genes: bin_48_peg_816

PEP-dependent transporter
1. D-sorbitol transport via PEP:Pyr PTS (SBTpts)
   Phosphoenolpyruvate [cytosol] + D-Sorbitol [extracellular space] -> Pyruvate [cytosol] + D-Sorbitol 6-phosphate [cytosol]
   Genes: bin_48_peg_758

ROS Detoxification
1. Superoxide dismutase (SPODM), EC 1.15.1.1
   2 H+ + 2 Superoxide anion -> Hydrogen peroxide + O2  (cytosol)
   Genes: bin_48_peg_906

Phosphate and sulfur
1. Sulfite reductase  NADPH2 (SULR_1), EC 1.8.1.2
   3 H2O + Hydrogen sulfide + 3 Nicotinamide adenine dinucleotide phosphate <-> 5 H+ + 3 Nicotinamide adenine dinucleotide phosphate - reduced + Sulfite  (cytosol)
   Genes: bin_48_peg_227 or bin_48_peg_228

Cofactor and Prosthetic Group Metabolism
1. Hydrogen peroxide reductase (thioredoxin) (THIORDXi), EC 1.11.1.15, 1.11.1.16
   Hydrogen peroxide + Reduced thioredoxin -> 2 H2O + Oxidized thioredoxin  (cytosol)
   Genes: bin_48_peg_1038 or bin_48_peg_1515 or bin_48_peg_1696 or bin_48_peg_1744 or (bin_48_peg_1038 and bin_48_peg_1744) or (bin_48_peg_1038 and bin_48_peg_591) or (bin_48_peg_1515 and bin_48_peg_1744) or (bin_48_peg_1696 and bin_48_peg_1744)